Butanoate metabolism in Streptococcus mutans TCI 219
Subsystem of AGORA2 Streptococcus mutans TCI 219, a genome-scale metabolic model of Streptococcus mutans TCI 219, version 2.01. It holds 5 reactions and 9 genes.

reaction | equation | compartment | EC | gene rule | PMID
acetolactate decarboxylase | (S)-2-Acetolactate + H+ -> (R)-Acetoin + CO2 | cytosol | 4.1.1.5 | budA [WP_002263093.1] or KA5_RS0106180 | -
acetoin dehydrogenase complex | (R)-Acetoin + CoA + NAD+ <-> Acetaldehyde + Acetyl-CoA + H+ + NADH | cytosol | 2.3.1.190 | KA5_RS0100570 and KA5_RS0100575 and KA5_RS0100565 and KA5_RS0100560 | -
R R butanediol dehydrogenase | R R 2 3 Butanediol + NAD+ <-> (R)-Acetoin + H+ + NADH | cytosol | 1.1.1.4 | KA5_RS0105810 | -
acyl-CoA dehydrogenase (butanoyl-CoA) | crotonoyl-CoA(4-) + H+ + NADH <-> Butanoyl-CoA + NAD+ | cytosol | 1.3.8.1 | KA5_RS0104145 | -
succinate-semialdehyde dehydrogenase (NAD), reversible | H2O + NAD+ + Succinic semialdehyde <-> 2 H+ + NADH + Succinate | cytosol | 1.2.1.16, 1.2.1.24 | KA5_RS0109100 | -

Genes: budA, KA5_RS0106180, KA5_RS0104145, KA5_RS0100570, KA5_RS0100575, KA5_RS0100565, KA5_RS0100560, KA5_RS0105810, KA5_RS0109100